Pentose phosphate pathway in Pseudomonas stutzeri (strain ATCC 17588 / DSM 5190 / CCUG 11256 / JCM 5965 / LMG 11199 / NCIMB 11358 / Stanier 221)
Subsystem of Path2Models BMID000000140218, a genome-scale metabolic model of Pseudomonas stutzeri (strain ATCC 17588 / DSM 5190 / CCUG 11256 / JCM 5965 / LMG 11199 / NCIMB 11358 / Stanier 221). It holds 25 reactions and 29 genes.
The model assigns no subsystems; reactions are grouped by the KEGG pathway of their KEGG reaction, so a group may be only a fragment of its pathway. Arrows are two-way because the pipeline did not curate directions.

- D-fructofuranose 1,6-bisphosphate(4-) <=> D-glyceraldehyde 3-phosphate + glycerone phosphate in the intracellular. D-fructose-1,6-bisphosphate D-glyceraldehyde-3-phosphate-lyase (glycerone-phosphate-forming) (EC 4.1.2.13), encoded by PSTAB_3877.
- pyruvate + D-glyceraldehyde 3-phosphate <=> 2-dehydro-3-deoxy-6-phosphonato-D-gluconate(3-) in the intracellular. 2-dehydro-3-deoxy-D-gluconate-6-phosphate D-glyceraldehyde-3-phosphate-lyase (EC 4.1.2.-, 4.1.2.14), encoded by PSTAB_2207 or PSTAB_3467.
- H2O + 2-dehydro-3-deoxy-6-phosphonato-D-gluconate(3-) <=> 6-phosphonatooxy-D-gluconate in the intracellular. 6-Phospho-D-gluconate hydro-lyase(2-dehydro-3-deoxy-6-phospho-D-gluconate-forming) (EC 4.2.1.12), encoded by PSTAB_2342 or PSTAB_3472.
- H2O + 6-O-phosphono-D-glucono-1,5-lactone <=> H(+) + 6-phosphonatooxy-D-gluconate in the intracellular. 6-Phospho-D-glucono-1,5-lactone lactonohydrolase (EC 3.1.1.31), encoded by PSTAB_2208 or PSTAB_3468.
- H(+) + 6-phosphonatooxy-D-gluconate + ADP <=> ATP + D-gluconate in the intracellular. ATP:D-Gluconate 6-phosphotransferase (EC 2.7.1.12), encoded by PSTAB_2087.
- H2O + D-glucono-1,5-lactone <=> H(+) + D-gluconate in the intracellular. D-Glucono-1,5-lactone lactonohydrolase (EC 3.1.1.17), encoded by PSTAB_1531.
- sedoheptulose 7-phosphate(2-) + D-glyceraldehyde 3-phosphate <=> D-xylulose 5-phosphate(2-) + D-ribose 5-phosphate in the intracellular. Sedoheptulose-7-phosphate:D-glyceraldehyde-3-phosphate glycolaldehyde transferase (EC 2.2.1.1), encoded by PSTAB_3882.
- H(+) + AMP + 5-phosphoribosyl diphosphate <=> ATP + D-ribose 5-phosphate in the intracellular. ATP:D-ribose-5-phosphate diphosphotransferase (EC 2.7.6.1), encoded by PSTAB_0751 or PSTAB_2005 or PSTAB_3237.
- D-ribulose 5-phosphate(2-) <=> D-ribose 5-phosphate in the intracellular. D-ribose-5-phosphate aldose-ketose-isomerase (EC 5.3.1.20, 5.3.1.6), encoded by PSTAB_0435.
- alpha-D-ribose 1-phosphate(2-) <=> D-ribose 5-phosphate in the intracellular. D-Ribose 1,5-phosphomutase (EC 5.4.2.2, 5.4.2.7), encoded by PSTAB_0506 or PSTAB_4134.
- D-xylulose 5-phosphate(2-) <=> D-ribulose 5-phosphate(2-) in the intracellular. D-Ribulose-5-phosphate 3-epimerase (EC 5.1.3.1), encoded by PSTAB_0637.
- D-xylulose 5-phosphate(2-) + D-erythrose 4-phosphate(2-) <=> D-glyceraldehyde 3-phosphate + beta-D-fructofuranose 6-phosphate(2-) in the intracellular. D-Fructose 6-phosphate:D-glyceraldehyde-3-phosphate glycolaldehyde transferase (EC 2.2.1.1), encoded by PSTAB_3882.
- D-erythrose 4-phosphate(2-) + beta-D-fructofuranose 6-phosphate(2-) <=> sedoheptulose 7-phosphate(2-) + D-glyceraldehyde 3-phosphate in the intracellular. sedoheptulose-7-phosphate:D-glyceraldehyde-3-phosphate glyceronetransferase (EC 2.2.1.2), encoded by PSTAB_1570.
- H(+) + D-fructofuranose 1,6-bisphosphate(4-) + ADP <=> ATP + beta-D-fructofuranose 6-phosphate(2-) in the intracellular. ATP:D-fructose-6-phosphate 1-phosphotransferase (EC 2.7.1.11), encoded by PSTAB_2302 or PSTAB_0355.
- H2O + D-fructofuranose 1,6-bisphosphate(4-) <=> beta-D-fructofuranose 6-phosphate(2-) + phosphate in the intracellular. D-Fructose-1,6-bisphosphate 1-phosphohydrolase (EC 3.1.3.11), encoded by PSTAB_0355 or PSTAB_2302.
- beta-D-fructofuranose 6-phosphate(2-) <=> alpha-D-glucose 6-phosphate(2-) in the intracellular. alpha-D-Glucose 6-phosphate ketol-isomerase (EC 5.3.1.9), encoded by PSTAB_3346.
- alpha-D-glucose 6-phosphate(2-) <=> beta-D-glucose 6-phosphate(2-) in the intracellular. alpha-D-Glucose 6-phosphate ketol-isomerase (EC 5.1.3.15, 5.3.1.9), encoded by PSTAB_3346 or PSTAB_4075.
- H(+) + 6-O-phosphono-D-glucono-1,5-lactone + NADPH <=> NADP(+) + beta-D-glucose 6-phosphate(2-) in the intracellular. D-glucose-6-phosphate:NADP+ 1-oxidoreductase (EC 1.1.1.49), encoded by PSTAB_0247 or PSTAB_2209 or PSTAB_3469.
- H(+) + D-glucono-1,5-lactone + NADPH <=> beta-D-glucose + NADP(+) in the intracellular. beta-D-Glucose:NADP+ 1-oxoreductase (EC 1.1.1.119, 1.1.1.47), encoded by PSTAB_3853.
- H(+) + NADH(2-) + D-glucono-1,5-lactone <=> beta-D-glucose + NAD(+) in the intracellular. beta-D-Glucose:NAD+ 1-oxoreductase (EC 1.1.1.118, 1.1.1.47), encoded by PSTAB_3853.
- beta-D-glucose + dioxygen <=> hydrogen peroxide + D-glucono-1,5-lactone in the intracellular. beta-D-Glucose:oxygen 1-oxidoreductase (EC 1.1.3.4, 1.1.3.5), encoded by PSTAB_3853.
- D-glucono-1,5-lactone + Ubiquinol <=> D-glucopyranose + Ubiquinone in the intracellular. D-glucose:ubiquinone oxidoreductase (EC 1.1.5.2), encoded by PSTAB_0892 or PSTAB_1387.
- AH2 + D-glucono-1,5-lactone <=> D-glucopyranose + an oxidized electron acceptor in the intracellular. D-glucose:acceptor 1-oxidoreductase (EC 1.1.99.10, 1.1.99.35), encoded by PSTAB_0892 or PSTAB_1387.
- H(+) + AMP + D-fructofuranose 1,6-bisphosphate(4-) <=> ADP + beta-D-fructofuranose 6-phosphate(2-) in the intracellular. ADP:D-fructose-6-phosphate 1-phosphotransferase (EC 2.7.1.146), encoded by PSTAB_0355 or PSTAB_2302.
- 5-phosphoribosyl diphosphate + ADP <=> ATP + alpha-D-ribose 1,5-bisphosphate in the intracellular. ATP:ribose-1,5-bisphosphate phosphotransferase (EC 2.7.4.23), encoded by PSTAB_4104.